A KEGG organism pathway
Organism: Gemella haemolysans (Prokaryotes > Bacteria > Bacilli > Gemella)
Projected from a reference pathway through KEGG orthologs, so not all of it need apply to this organism.
Only part of this genome's gene assignments is listed here.

Reactions
  Catechol => 2-Hydroxymuconate semialdehyde. Catechol + Oxygen <=> 2-Hydroxymuconate semialdehyde (R00816, EC 1.13.11.2). Catalysed by catechol 2,3-dioxygenase: catE (NCTC10459_00193).
  4-Methylcatechol => 2-Hydroxy-5-methyl-cis,cis-muconic semialdehyde. 4-Methylcatechol + Oxygen <=> 2-Hydroxy-5-methyl-cis,cis-muconic semialdehyde (R05295, EC 1.13.11.2). Catalysed by catechol 2,3-dioxygenase: catE.
  2,3-Dihydroxytoluene => 2-Hydroxy-6-keto-2,4-heptadienoate. 2,3-Dihydroxytoluene + Oxygen <=> 2-Hydroxy-6-keto-2,4-heptadienoate (R04089, EC 1.13.11.2). Catalysed by catechol 2,3-dioxygenase: catE.
  3-Vinylcatechol => 2-Hydroxy-6-oxoocta-2,4,7-trienoate. 3-Vinylcatechol + Oxygen <=> 2-Hydroxy-6-oxoocta-2,4,7-trienoate (R05404, EC 1.13.11.2). Catalysed by catechol 2,3-dioxygenase: catE.

This pathway is Degradation of aromatic compounds - Gemella haemolysans.
KEGG pathway gha01220
Class: Pathway map

Microorganisms are known to be capable of degrading diverse chemical substances including man-made chemicals in the environment that are mostly aromatic compounds. This diagram illustrates combination patterns of reaction modules for biodegradation of aromatic compounds, consisting of three main types of ring dihydroxylation modules, followed by meta- or ortho-cleavage modules, together with an optional preprocessing module for converting methyl group to carboxyl group on the aromatic ring.
